One subsystem of model_synecho (BioSystemsUM/biomeneco), a genome-scale metabolic model of an organism or community that the file does not name: 5 reactions and 2 genes.

1. 2,4-Dihydroxycinnamoyl-CoA <=> Umbelliferone + CoA
   2,4-Dihydroxycinnamoyl-CoA ⇌ Umbelliferone + CoA  (cytoplasmic)

2. ATP + H2O + L-Methionine => Orthophosphate + Diphosphate + S-Adenosyl-L-methionine, EC 2.5.1.6
   L-Methionine + ATP + H2O → Diphosphate + S-Adenosyl-L-methionine + Orthophosphate  (cytoplasmic)
   Genes: WP_010871517.1

3. NADPH + H+ + 3,5-Dehydroshikimate => 3-Dehydroshikimate + NADP+, EC 1.1.1.25
   NADPH + 3,5-Dehydroshikimate + H+ → 3-Dehydroshikimate + NADP+  (cytoplasmic)
   Genes: WP_010874181.1

4. 3,5-Dehydroshikimate <=> Gallate, EC 2.7.7.97
   3,5-Dehydroshikimate ⇌ Gallate  (cytoplasmic)

5. 6-Hydroxyferuloyl-CoA <=> Scopoletin + CoA
   6-Hydroxyferuloyl-CoA ⇌ CoA + Scopoletin  (cytoplasmic)

Subsystem: Biosynthesis of various plant secondary metabolites